One subsystem of Lactobacillus reuteri strain 484_32 (Tjmoutinho/Lactobacillus), a genome-scale metabolic model of Limosilactobacillus reuteri: 15 reactions and 12 genes.
The model file names no subsystems; reactions are grouped by the subsystem or pathway that their identifiers have in BiGG, VMH, KEGG or MetaCyc, so a group may be only a fragment of its pathway.

- UDP-glucose <=> UDP-galactose in the cytosol. UDPglucose 4-epimerase (EC 5.1.3.2), encoded by 1598_._176_._peg_._2402.
- UDP-galactose <=> UDP-D-galacto-1,4-furanose in the cytosol. UDP-D-galactopyranose furanomutase (EC 5.4.99.9), encoded by 1598_._176_._peg_._1527 or 1598_._176_._peg_._1536.
- UTP + D-Galactose 1-phosphate <=> PPi + UDP-galactose in the cytosol. UTP:alpha-D-galactose-1-phosphate uridylyltransferase (EC 2.7.7.10), encoded by 1598_._176_._peg_._905.
- 6-Phospho-D-galactose <=> D-Tagatose 6-phosphate in the cytosol. D-Galactose 6-phosphate ketol-isomerase (EC 5.3.1.26), encoded by 1598_._176_._peg_._2558.
- UTP + D-Tagatose 6-phosphate <=> UDP + H+ + D-Tagatose 1,6-biphosphate in the cytosol. UTP:D-Tagatose 6-phosphate 1-phosphotransferase (EC 2.7.1.11), encoded by 1598_._176_._peg_._2784 or 1598_._176_._peg_._2948 or 1598_._176_._peg_._647.
- CTP + D-Tagatose 6-phosphate <=> H+ + CDP + D-Tagatose 1,6-biphosphate in the cytosol. CTP:D-Tagatose 6-phosphate 1-phosphotransferase (EC 2.7.1.11), encoded by 1598_._176_._peg_._2784 or 1598_._176_._peg_._2948 or 1598_._176_._peg_._647.
- ATP + D-Tagatose 6-phosphate <=> ADP + H+ + D-Tagatose 1,6-biphosphate in the cytosol. ATP:D-tagatose-6-phosphate 1-phosphotransferase (EC 2.7.1.11, 2.7.1.144, 2.7.1.56), encoded by (1598_._176_._peg_._2784 or 1598_._176_._peg_._2948 or 1598_._176_._peg_._647) or 1598_._176_._peg_._906.
- ITP + D-Tagatose 6-phosphate <=> H+ + IDP + D-Tagatose 1,6-biphosphate in the cytosol. ITP:D-Tagatose 6-phosphate 1-phosphotransferase (EC 2.7.1.11), encoded by 1598_._176_._peg_._2784 or 1598_._176_._peg_._2948 or 1598_._176_._peg_._647.
- H2O + Stachyose => Galactose + Melitose in the cytosol. a-galactosidase (stachyose) (EC 3.2.1.22), encoded by 1598_._176_._peg_._716.
- H2O + Melibiose <=> D-Glucose + Galactose in the cytosol. melibiose galactohydrolase (EC 3.2.1.22), encoded by 1598_._176_._peg_._716.
- ATP + Galactose <=> ADP + H+ + D-Galactose 1-phosphate in the cytosol. ATP:D-galactose 1-phosphotransferase (EC 2.7.1.6), encoded by 1598_._176_._peg_._906.
- H2O + Melitose => Sucrose + Galactose in the cytosol. Raffinose galactohydrolase (EC 3.2.1.22), encoded by 1598_._176_._peg_._716.
- H2O + Sucrose => D-Glucose + D-Fructose in the cytosol. sucrose glucohydrolase (EC 3.2.1.10, 3.2.1.20, 3.2.1.48), encoded by 1598_._176_._peg_._548.
- 2-Dehydro-3-deoxy-D-galactonate 6-phosphate <=> Pyruvate + Glyceraldehyde3-phosphate in the cytosol. 2-dehydro-3-deoxy-D-galactonate-6-phosphate D-glyceraldehyde-3-phosphate-lyase (pyruvate-forming) (EC 4.1.2.21, 4.1.2.55), encoded by 1598_._176_._peg_._637.
- H2O + Manninotriose => Galactose + Melibiose in the cytosol. rxn03838 (EC 3.2.1.22), encoded by 1598_._176_._peg_._716.

Genes: 1598_._176_._peg_._2784, 1598_._176_._peg_._2948, 1598_._176_._peg_._647, 1598_._176_._peg_._906, 1598_._176_._peg_._2402, 1598_._176_._peg_._548, 1598_._176_._peg_._1527, 1598_._176_._peg_._1536, 1598_._176_._peg_._2558, 1598_._176_._peg_._716, 1598_._176_._peg_._905, 1598_._176_._peg_._637

Subsystem: Galactose metabolism